Amborella_trichopoda_SEED_model (dengxiao01/model_contorl): Fatty acid biosynthesis
Organism: Amborella trichopoda
25 reactions and 23 genes.
The model file names no subsystems; reactions are grouped by the subsystem or pathway that their identifiers have in BiGG, VMH, KEGG or MetaCyc, so a group may be only a fragment of its pathway.

- ATP + Acetyl-CoA + H2CO3 <=> ADP + Phosphate + H+ + Malonyl-CoA in the cytosol_0. Acetyl-CoA:carbon-dioxide ligase (ADP-forming) (EC 6.4.1.2), encoded by evm_27.model.AmTr_v1.0_scaffold00010.198 or evm_27.model.AmTr_v1.0_scaffold00010.198 or evm_27.model.AmTr_v1.0_scaffold00010.198.
- ATP + Acetyl-CoA + H2CO3 <=> ADP + Phosphate + H+ + Malonyl-CoA in the stroma_0. Acetyl-CoA:carbon-dioxide ligase (ADP-forming) (EC 6.4.1.2), encoded by evm_27.model.AmTr_v1.0_scaffold00010.198 or evm_27.model.AmTr_v1.0_scaffold00010.198 or (evm_27.model.AmTr_v1.0_scaffold00009.300 or evm_27.model.AmTr_v1.0_scaffold00029.292) or evm_27.model.AmTr_v1.0_scaffold00010.198.
- H+ + Malonyl-CoA + ACP <=> CoA + Malonyl-acyl-carrierprotein- in the stroma_0. Malonyl CoA acyl carrier protein S malonyltransferase d0 (EC 2.3.1.39, 2.3.1.85, 2.3.1.86), encoded by evm_27.model.AmTr_v1.0_scaffold00023.1.
- Octanoyl-ACP + Malonyl-acyl-carrierprotein- => CO2 + 3-oxodecanoyl-acp + ACP in the stroma_0. Octanoyl acyl carrier protein malonyl acyl carrier protein C acyltransferase decarboxylating d0 (EC 2.3.1.179, 2.3.1.180, 2.3.1.41), encoded by evm_27.model.AmTr_v1.0_scaffold00021.209 or evm_27.model.AmTr_v1.0_scaffold00141.7.
- NADPH + H+ + 3-oxodecanoyl-acp => NADP + (R)-3-Hydroxydecanoyl-[acyl-carrier protein] in the stroma_0. (3R)-3-Hydroxydecanoyl-[acyl-carrier-protein]:NADP+ oxidoreductase (EC 1.1.1.100, 2.3.1.85, 2.3.1.86), encoded by evm_27.model.AmTr_v1.0_scaffold00005.79.
- Dodecanoyl-ACP + Malonyl-acyl-carrierprotein- => CO2 + 3-oxotetradecanoyl-acp + ACP in the stroma_0. dodecanoyl acyl carrier protein malonyl acyl carrier protein C acyltransferase decarboxylating d0 (EC 2.3.1.179, 2.3.1.180, 2.3.1.41), encoded by evm_27.model.AmTr_v1.0_scaffold00021.209 or evm_27.model.AmTr_v1.0_scaffold00141.7.
- NADP + HMA <=> NADPH + 3-oxotetradecanoyl-acp in the stroma_0. 3R 3 Hydroxytetradecanoyl acyl carrier protein NADP plus oxidoreductase d0 (EC 1.1.1.100, 2.3.1.85, 2.3.1.86), encoded by evm_27.model.AmTr_v1.0_scaffold00005.79.
- Butyryl-ACP + Malonyl-acyl-carrierprotein- => CO2 + 3-Oxohexanoyl-[acp] + ACP in the stroma_0. butyryl acyl carrier protein malonyl acyl carrier protein C acyltransferase decarboxylating d0 (EC 2.3.1.179, 2.3.1.180, 2.3.1.41), encoded by evm_27.model.AmTr_v1.0_scaffold00021.209 or evm_27.model.AmTr_v1.0_scaffold00141.7.
- NADP + D-3-Hydroxyhexanoyl-[acp] <=> NADPH + 3-Oxohexanoyl-[acp] in the stroma_0. (3R)-3-Hydroxyhexanoyl-[acyl-carrier-protein]:NADP+ oxidoreductase (EC 1.1.1.100, 2.3.1.85, 2.3.1.86), encoded by evm_27.model.AmTr_v1.0_scaffold00005.79.
- Decanoyl-ACP + Malonyl-acyl-carrierprotein- => CO2 + 3-oxododecanoyl-acp + ACP in the stroma_0. Decanoyl acyl carrier protein malonyl acyl carrier protein C acyltransferase decarboxylating d0 (EC 2.3.1.179, 2.3.1.180, 2.3.1.41), encoded by evm_27.model.AmTr_v1.0_scaffold00021.209 or evm_27.model.AmTr_v1.0_scaffold00141.7.
- NADP + D-3-Hydroxydodecanoyl-[acp] <=> NADPH + 3-oxododecanoyl-acp in the stroma_0. (3R)-3-Hydroxydodecanoyl-[acyl-carrier-protein]:NADP+ oxidoreductase (EC 1.1.1.100, 2.3.1.85, 2.3.1.86), encoded by evm_27.model.AmTr_v1.0_scaffold00005.79.
- H+ + Hexanoyl-ACP + Malonyl-acyl-carrierprotein- => CO2 + 3-oxooctanoyl-acp + ACP in the stroma_0. hexanoyl acyl carrier protein malonyl acyl carrier protein C acyltransferase decarboxylating d0 (EC 2.3.1.179, 2.3.1.180, 2.3.1.41), encoded by evm_27.model.AmTr_v1.0_scaffold00021.209 or evm_27.model.AmTr_v1.0_scaffold00141.7.
- Acetyl-CoA + Malonyl-acyl-carrierprotein- => CoA + CO2 + Acetoacetyl-ACP in the stroma_0. FabH_d0 (EC 2.3.1.180), encoded by evm_27.model.AmTr_v1.0_scaffold00133.27.
- ATP + CoA + Palmitate => PPi + AMP + H+ + Palmitoyl-CoA in the stroma_0. Palmitate:CoA ligase (AMP-forming) (EC 6.2.1.3), encoded by evm_27.model.AmTr_v1.0_scaffold00059.190 or evm_27.model.AmTr_v1.0_scaffold00017.91 or evm_27.model.AmTr_v1.0_scaffold00003.82 or evm_27.model.AmTr_v1.0_scaffold00159.1 or evm_27.model.AmTr_v1.0_scaffold00061.230 or evm_27.model.AmTr_v1.0_scaffold00003.80 or evm_27.model.AmTr_v1.0_scaffold00025.376 or evm_27.model.AmTr_v1.0_scaffold00003.79 or evm_27.model.AmTr_v1.0_scaffold00011.2.
- ATP + CoA + Palmitate => PPi + AMP + H+ + Palmitoyl-CoA in the endoplasmic_Reticulum_0. Palmitate:CoA ligase (AMP-forming) (EC 6.2.1.3), encoded by evm_27.model.AmTr_v1.0_scaffold00059.190 or evm_27.model.AmTr_v1.0_scaffold00017.91 or evm_27.model.AmTr_v1.0_scaffold00003.82 or evm_27.model.AmTr_v1.0_scaffold00159.1 or evm_27.model.AmTr_v1.0_scaffold00061.230 or evm_27.model.AmTr_v1.0_scaffold00003.80 or evm_27.model.AmTr_v1.0_scaffold00025.376 or evm_27.model.AmTr_v1.0_scaffold00003.79 or evm_27.model.AmTr_v1.0_scaffold00011.2.
- ATP + CoA + Palmitate => PPi + AMP + H+ + Palmitoyl-CoA in the peroxisome_0. Palmitate:CoA ligase (AMP-forming) (EC 6.2.1.3), encoded by evm_27.model.AmTr_v1.0_scaffold00059.190 or evm_27.model.AmTr_v1.0_scaffold00017.91 or evm_27.model.AmTr_v1.0_scaffold00003.82 or evm_27.model.AmTr_v1.0_scaffold00159.1 or evm_27.model.AmTr_v1.0_scaffold00061.230 or evm_27.model.AmTr_v1.0_scaffold00003.80 or evm_27.model.AmTr_v1.0_scaffold00025.376 or evm_27.model.AmTr_v1.0_scaffold00003.79 or evm_27.model.AmTr_v1.0_scaffold00011.2.
- NADH + H+ + (2E)-Octenoyl-[acp] => NAD + Octanoyl-ACP in the stroma_0. Octanoyl acyl carrier protein malonyl CoA C acyltransferasedecarboxylating oxoacyl and enoyl reducing d0 (EC 1.3.1.9, 2.3.1.86), encoded by evm_27.model.AmTr_v1.0_scaffold00022.190.
- D-3-Hydroxyhexanoyl-[acp] <=> H2O + (2E)-Hexenoyl-[acp] in the stroma_0. (3R)-3-Hydroxybutanoyl-[acyl-carrier-protein] hydro-lyase (EC 2.3.1.85, 2.3.1.86, 4.2.1.58), encoded by evm_27.model.AmTr_v1.0_scaffold00010.193.
- NADH + H+ + (2E)-Hexenoyl-[acp] => NAD + Hexanoyl-ACP in the stroma_0. Hexanoyl acyl carrier protein malonyl CoA C acyltransferasedecarboxylating oxoacyl and enoyl reducing d0 (EC 1.3.1.9, 2.3.1.86), encoded by evm_27.model.AmTr_v1.0_scaffold00022.190.
- D-3-Hydroxydodecanoyl-[acp] <=> H2O + (2E)-Dodecenoyl-[acp] in the stroma_0. (3R)-3-Hydroxybutanoyl-[acyl-carrier-protein] hydro-lyase (EC 2.3.1.85, 2.3.1.86, 4.2.1.58), encoded by evm_27.model.AmTr_v1.0_scaffold00010.193.
- NADH + 2 H+ + (2E)-Dodecenoyl-[acp] => NAD + Dodecanoyl-ACP in the stroma_0. Dodecanoyl acyl carrier protein malonyl CoA C acyltransferasedecarboxylating oxoacyl and enoyl reducing d0 (EC 1.3.1.9, 2.3.1.86), encoded by evm_27.model.AmTr_v1.0_scaffold00022.190.
- H2O + Dodecanoyl-ACP => H+ + ddca + ACP in the stroma_0. Dodecanoyl-[acyl-carrier-protein] hydrolase (EC 3.1.2.14, 3.1.2.21), encoded by unknown gene.
- HMA <=> H2O + (2E)-Tetradecenoyl-[acp] in the stroma_0. (3R)-3-Hydroxypalmitoyl-[acyl-carrier-protein] hydro-lyase (EC 2.3.1.85, 2.3.1.86, 4.2.1.59), encoded by evm_27.model.AmTr_v1.0_scaffold00010.193.
- NADH + H+ + (2E)-Octadecenoyl-[acp] => NAD + Stearoyl-[acyl-carrier protein] in the stroma_0. rxn07579 (EC 1.3.1.-, 1.3.1.9), encoded by evm_27.model.AmTr_v1.0_scaffold00022.190.
- H2O + Stearoyl-[acyl-carrier protein] => H+ + ocdca + ACP in the stroma_0. rxn11700 (EC 3.1.2.14), encoded by evm_27.model.AmTr_v1.0_scaffold00142.75 or evm_27.model.AmTr_v1.0_scaffold00016.2 or evm_27.model.AmTr_v1.0_scaffold00006.68 or evm_27.model.AmTr_v1.0_scaffold00142.76.

Genes: evm_27.model.AmTr_v1.0_scaffold00010.198, evm_27.model.AmTr_v1.0_scaffold00009.300, evm_27.model.AmTr_v1.0_scaffold00029.292, evm_27.model.AmTr_v1.0_scaffold00059.190, evm_27.model.AmTr_v1.0_scaffold00017.91, evm_27.model.AmTr_v1.0_scaffold00003.82, evm_27.model.AmTr_v1.0_scaffold00159.1, evm_27.model.AmTr_v1.0_scaffold00061.230, evm_27.model.AmTr_v1.0_scaffold00003.80, evm_27.model.AmTr_v1.0_scaffold00025.376, evm_27.model.AmTr_v1.0_scaffold00003.79, evm_27.model.AmTr_v1.0_scaffold00011.2, evm_27.model.AmTr_v1.0_scaffold00022.190, evm_27.model.AmTr_v1.0_scaffold00010.193, evm_27.model.AmTr_v1.0_scaffold00005.79, evm_27.model.AmTr_v1.0_scaffold00021.209, evm_27.model.AmTr_v1.0_scaffold00141.7, evm_27.model.AmTr_v1.0_scaffold00023.1, evm_27.model.AmTr_v1.0_scaffold00133.27, evm_27.model.AmTr_v1.0_scaffold00142.75, evm_27.model.AmTr_v1.0_scaffold00016.2, evm_27.model.AmTr_v1.0_scaffold00006.68, evm_27.model.AmTr_v1.0_scaffold00142.76